Reactions with no subsystem in Bacillus cereus ATCC 10987
Subsystem of AGORA2 Bacillus cereus ATCC 10987, a genome-scale metabolic model of Bacillus cereus ATCC 10987, version 2.01. It holds 28 reactions and 70 genes.

1. ATP synthase (four protons for one ATP) (ATPS4), EC 3.6.3.14
   ADP [cytosol] + 4 H+ [extracellular space] + phosphate [cytosol] -> ATP [cytosol] + H2O [cytosol] + 3 H+ [cytosol]
   Genes: unknown gene and BCE_RS26040 and BCE_RS26035 and BCE_RS26045 and unknown genes and (WP_000847211.1 or BCE_RS26025) and BCE_RS26030 and (BCE_RS26065 or BCE_RS16245 or BCE_RS23505 or BCE_RS05415)

2. cytochrome oxidase bd (ubiquinol-8: 2 protons) (CYTBD), EC 1.10.3.14
   2 H+ [cytosol] + 0.5 O2 [cytosol] + Ubiquinol-8 [cytosol] -> H2O [cytosol] + 2 H+ [extracellular space] + Ubiquinone-8 [cytosol]
   Genes: 222523.6.1928_17.peg or 222523.6.1929_19.peg or 222523.6.4741_17.peg or 222523.6.4742.peg or 222523.6.5113_17.peg or 222523.6.5114_19.peg

3. menaquinol oxidase (7:2 protons) (CYTB_B3), EC 1.10.3.12
   4 H+ [cytosol] + Menaquinol 7 [cytosol] + 0.5 O2 [cytosol] -> H2O [cytosol] + 4 H+ [extracellular space] + Menaquinone 7 [cytosol]
   Genes: BCE_RS04010 and BCE_RS04015 and BCE_RS04005 and BCE_RS04020

4. Cytochrome-c reductase (menaquinol 7: 3 protons) (CYOR3), EC 1.10.2.2
   2 Ferricytochrome c [cytosol] + H+ [cytosol] + Menaquinol 7 [cytosol] <-> 2 Ferrocytochrome C [cytosol] + 3 H+ [extracellular space] + Menaquinone 7 [cytosol]
   Genes: BCE_RS08245 and BCE_RS08240 and BCE_RS08235

5. cytochrome-c oxidase (2 protons) (CYO1b), EC 1.9.3.1
   2 Ferrocytochrome C + 2 H+ + 0.5 O2 -> 2 Ferricytochrome c + H2O  (cytosol)
   Genes: BCE_RS19100 or BCE_RS19085 or BCE_RS19095 or BCE_RS19090

6. cytochrome-c oxidase (H+/e- = 2) (CYOO3), EC 1.9.3.1
   2 Ferrocytochrome C [cytosol] + 6 H+ [cytosol] + 0.5 O2 [cytosol] -> 2 Ferricytochrome c [cytosol] + H2O [cytosol] + 4 H+ [extracellular space]
   Genes: BCE_RS19100 and BCE_RS19085 and BCE_RS19095 and BCE_RS19090

7. FMNH2-dependent monooxygenase (FDMO), EC 1.14.14.5
   Reduced FMN + Isethionic acid + O2 -> FMN + glycolaldehyde + H2O + H+ + Sulfite  (cytosol)
   Genes: WP_000422276.1 or WP_000455640.1 or BCE_RS14280

8. FMNH2-dependent monooxygenase (methanesulfonate) (FDMO2), EC 1.14.14.34, 1.14.14.5, 1.14.14.
   Reduced FMN + methanesulfonate + O2 -> formaldehyde + FMN + H2O + H+ + Sulfite  (cytosol)
   Genes: WP_000455640.1 or WP_000422276.1 or BCE_RS14280

9. FMNH2-dependent monooxygenase (ethanesulfonate) (FDMO3)
   ethanesulfonate + Reduced FMN + O2 -> Acetaldehyde + FMN + H2O + H+ + Sulfite  (cytosol)
   Genes: WP_000422276.1 or WP_000455640.1 or BCE_RS14280

10. FMNH2-dependent monooxygenase (butanesulfonate) (FDMO4), EC 1.14.14.5
   butanesulfonate + Reduced FMN + O2 -> Butanal + FMN + H2O + H+ + Sulfite  (cytosol)
   Genes: BCE_RS14280 or WP_000455640.1 or WP_000422276.1

11. FMN-dependent monooxygenase (hexanesulfonate) (FDMO5)
   Reduced FMN + hexanesulfonate + O2 -> FMN + H2O + H+ + hexanal + Sulfite  (cytosol)
   Genes: WP_000455640.1 or WP_000422276.1 or BCE_RS14280

12. FMNH2-dependent monooxygenase (sulfoacetate) (FDMO6)
   Reduced FMN + O2 + sulfoacetate -> FMN + glyoxylate + H2O + H+ + Sulfite  (cytosol)
   Genes: BCE_RS14280 or WP_000422276.1 or WP_000455640.1

13. Fe2 NAD oxidoreductase (FE2DH)
   2 Fe2+ + H+ + NAD+ <-> 2 Fe3+ + NADH  (cytosol)
   Genes: BCE_RS24925 or BCE_RS10330

14. bio1
   0.0079397 10-Formyltetrahydrofolate + 0.0079397 2-Demethylmenaquinone 8 + 0.0079397 5-Methyltetrahydrofolate + 0.0079397 acyl carrier protein + 0.0018061 Peptidoglycan polymer (n subunits) + 0.0079397 Adenosylcobalamin + 0.0018061 Anteisoheptadecanoyllipoteichoic acid (n=24), linked, unsubstituted + 0.0018061 Anteisoheptadecanoyllipoteichoic acid (n=24), linked, N-acetyl-D-glucosamine + 0.0018061 Anteisoheptadecanoyllipoteichoic acid (n=24), linked, D-alanine substituted + 0.0018061 Anteisoheptadecanoyllipoteichoic acid (n=24), linked, glucose substituted + 0.26756 L-alanine + 0.0079397 S-Adenosyl-L-methionine + 0.1934 L-arginine + 0.14833 L-asparagine + 0.14833 L-aspartate + 41.2914 ATP + 0.0079397 calcium(2+) + 0.0079397 Chloride + 0.0085871 cardiolipin (tetraoctadecanoyl, n-C18:0) + 0.0085871 cardiolipin (14-methyl-hexadecanoyl, anteiso-C17) + 0.0085871 cardiolipin (15-methyl-hexadecanoyl, iso-C17) + 0.0079397 CoA + 0.0079397 Co2+ + 0.026124 CTP + 0.0079397 Cu2+ + 0.056954 L-cysteine + 0.017336 dATP + 0.0095415 dCTP + 0.0095415 dGTP + DNA replication + 0.017336 dTTP + 0.0079397 FAD + 0.0079397 Fe2+ + 0.0079397 Fe3+ + 0.261 L-glutamine + 0.261 L-glutamate + 0.40933 Glycine + 0.0018061 glycerol teichoic acid (n=45), linked, unsubstituted + 0.0018061 glycerol teichoic acid (n=45), linked, D-ala substituted + 0.0018061 glycerol teichoic acid (n=45), linked, glucose substituted + 0.0079397 Reduced glutathione + 0.042403 GTP + 41.257 H+ + 0.081948 L-histidine + 0.0018061 Isoheptadecanoyllipoteichoic acid (n=24), linked, unsubstituted + 0.0018061 Isoheptadecanoyllipoteichoic acid (n=24), linked, N-acetyl-D-glucosamine + 0.0018061 Isoheptadecanoyllipoteichoic acid (n=24), linked, D-alanine substituted + 0.0018061 Isoheptadecanoyllipoteichoic acid (n=24), linked, glucose substituted + 0.27043 L-isoleucine + 0.0079397 potassium + 0.34746 L-leucine + 0.3237 L-lysine + 0.1135 L-methionine + 0.0079397 magnesium + 0.0079397 Mn2+ + 0.0079397 Menaquinone 8 + 0.0079397 NAD+ + 0.0079397 NADP+ + 0.0085871 phosphatidylethanolamine (dioctadecanoyl, n-C18:0) + 0.0085871 Phosphatidylethanolamine (14-methyl-hexadecanoyl, anteiso-C17) + 0.0085871 Phosphatidylethanolamine (15-methyl-hexadecanoyl, iso-C17) + 0.0085871 Phosphatidylglycerol (dioctadecanoyl, n-C18:0) + 0.0085871 Phosphatidylglycerol (14-methyl-hexadecanoyl, anteiso-C17) + 0.0085871 Phosphatidylglycerol (15-methyl-hexadecanoyl, iso-C17) + 0.17619 L-phenylalanine + 0.0079397 Protoheme + 0.16103 L-proline + Protein biosynthesis + 0.0079397 Putrescine + 0.0079397 Pyridoxal 5-phosphate + 0.0079397 Ubiquinone-8 + 0.0079397 Riboflavin + RNA transcription + 0.21675 L-serine + 0.0079397 Siroheme + 0.0079397 sulfate + 0.0079397 Spermidine + 0.0018061 Stearoyllipoteichoic acid (n=24), linked, unsubstituted + 0.0018061 Stearoyllipoteichoic acid (n=24), linked, N-acetyl-D-glucosamine + 0.0018061 Stearoyllipoteichoic acid (n=24), linked, D-alanine substituted + 0.0018061 Stearoyllipoteichoic acid (n=24), linked, glucose substituted + 0.0018061 minor teichoic acid (acetylgalactosamine glucose phosphate, n=30) + 0.001806 teichuronic acid (GlcA + GalNac, 45 repeating unit) + 0.0079397 5,6,7,8-Tetrahydrofolate + 0.0079397 Thiamine diphosphate + 0.18684 L-threonine + 0.054496 L-tryptophan + 0.11104 L-tyrosine + 0.0018061 Undecaprenyl diphosphate + 0.001806 UDP-D-glucuronate + 0.028225 UTP + 0.30772 L-valine + 0.0079397 Zinc -> 0.0072242 Peptidoglycan polymer (n-1 subunits) + 41.257 ADP + 0.0079397 apoprotein + Produced biomass + 0.0079397 Cobinamide + 0.0079397 5,6-Dimethylbenzimidazole + 45.354 H2O + 41.2491 phosphate + 0.1849 Diphosphate  (cytosol)

15. flavin reductase (NAD) (FLVRx), EC 1.5.1.36, 1.5.1.41
   H+ + NADH + Riboflavin -> NAD+ + Reduced riboflavin  (cytosol)
   Genes: BCE_RS20385

16. frdo (FRDO), EC 1.18.1.2
   Reduced ferredoxin + NADP+ -> Oxidized ferredoxin + H+ + NADPH  (cytosol)
   Genes: WP_000829779.1

17. hydrogenase (ubiquinone-8: 2 protons) (HYD1), EC 1.12.99.6
   Hydrogen [cytosol] + 2 H+ [cytosol] + Ubiquinone-8 [cytosol] -> 2 H+ [extracellular space] + Ubiquinol-8 [cytosol]
   Genes: unknown genes and (WP_000381964.1 or BCE_RS25610 or BCE_RS23650 or WP_001286198.1 or BCE_RS09990 or WP_000448882.1)

18. NADH dehydrogenase (ubiquinone-8 ) (NADH5), EC 1.6.5.3
   H+ + NADH + Ubiquinone-8 -> NAD+ + Ubiquinol-8  (cytosol)
   Genes: (WP_000682074.1 or BCE_RS06910 or WP_000215900.1 or BCE_RS25015 or WP_001110213.1 or BCE_RS24375 or WP_000950453.1 or BCE_RS24310 or WP_000856615.1) or BCE_RS15335

19. NADH dehydrogenase (ubiquinone-8 & 3.5 protons) (NADH6), EC 1.6.5.3
   4.5 H+ [cytosol] + NADH [cytosol] + Ubiquinone-8 [cytosol] -> 3.5 H+ [extracellular space] + NAD+ [cytosol] + Ubiquinol-8 [cytosol]
   Genes: (WP_000753185.1 or WP_041184653.1) or (BCE_RS25980 and unknown gene and BCE_RS26000 and unknown gene and BCE_RS25965 and BCE_RS25985 and unknown gene and BCE_RS25995 and BCE_RS25960 and BCE_RS25990 and BCE_RS25975 and BCE_RS25970 and BCE_RS25955 and BCE_RS26005)

20. NADH dehydrogenase (demethylmenaquinone-8 & 2.8 protons) (NADH8), EC 1.6.5.3
   2-Demethylmenaquinone 8 [cytosol] + 3.8 H+ [cytosol] + NADH [cytosol] -> 2-Demethylmenaquinol 8 [cytosol] + 2.8 H+ [extracellular space] + NAD+ [cytosol]
   Genes: WP_000753185.1 or WP_041184653.1

21. NADH dehydrogenase (demethylmenaquinone-8 & 0 protons) (NADH9), EC 1.6.5.3
   2-Demethylmenaquinone 8 + H+ + NADH -> 2-Demethylmenaquinol 8 + NAD+  (cytosol)
   Genes: (WP_000950453.1 or BCE_RS24310 or WP_001110213.1 or BCE_RS24375 or BCE_RS25015 or WP_000215900.1 or BCE_RS06910 or WP_000682074.1 or WP_000856615.1) or BCE_RS15335

22. Nitrate reductase (Ubiquinol-8) (NO3R1), EC 1.7.99.4
   2 H+ [cytosol] + Nitrate [cytosol] + Ubiquinol-8 [cytosol] -> H2O [cytosol] + 2 H+ [extracellular space] + Nitrite [cytosol] + Ubiquinone-8 [cytosol]
   Genes: 222523.6.2106_5.peg or 222523.6.2107_5.peg

23. sn-glycerol 3-phosphate:quinone oxidoreductase (SNG3PQOR)
   Glycerol 3-phosphate + Chinone <-> Dihydroxyacetone phosphate + Hydroquinone  (cytosol)
   Genes: WP_000672816.1

24. Cytochrome oxidase, proton pump (Menaquinol) (CYOmq), EC 1.10.3.12
   4 H+ [cytosol] + Menaquinol 8 [cytosol] + 0.5 O2 [cytosol] -> H2O [cytosol] + 4 H+ [extracellular space] + Menaquinone 8 [cytosol]
   Genes: 222523.6.3812_8.peg or 222523.6.3813_7.peg or 222523.6.3814_6.peg or 222523.6.3815_5.peg

25. NADH dehydrogenase (menaquinone-8 & 0 protons) (NADH10), EC 1.6.5.3
   H+ + Menaquinone 8 + NADH -> Menaquinol 8 + NAD+  (cytosol)
   Genes: (BCE_RS06910 or WP_000682074.1 or WP_000950453.1 or BCE_RS24310 or WP_001110213.1 or BCE_RS24375 or BCE_RS25015 or WP_000215900.1 or WP_000856615.1) or BCE_RS15335

26. cytochrome oxidase bd (menaquinol-8: 2 protons) (CYTBD2), EC 1.10.3.12
   2 H+ [cytosol] + Menaquinol 8 [cytosol] + 0.5 O2 [cytosol] -> H2O [cytosol] + 2 H+ [extracellular space] + Menaquinone 8 [cytosol]
   Genes: 222523.6.1928_17.peg or 222523.6.1929_19.peg or 222523.6.4741_17.peg or 222523.6.4742.peg or 222523.6.5113_17.peg or 222523.6.5114_19.peg

27. NADH dehydrogenase (menaquinone-8 & 2 protons) (NADH7), EC 1.6.5.3
   3 H+ [cytosol] + Menaquinone 8 [cytosol] + NADH [cytosol] -> 2 H+ [extracellular space] + Menaquinol 8 [cytosol] + NAD+ [cytosol]
   Genes: WP_000753185.1 or WP_041184653.1

28. Nitrate reductase (Menaquinol-8) (NO3R2), EC 1.7.99.4
   2 H+ [cytosol] + Menaquinol 8 [cytosol] + Nitrate [cytosol] -> H2O [cytosol] + 2 H+ [extracellular space] + Menaquinone 8 [cytosol] + Nitrite [cytosol]
   Genes: 222523.6.2106_5.peg or 222523.6.2107_5.peg

Genes: BCE_RS26040, BCE_RS26035, BCE_RS26045, WP_000847211.1, BCE_RS26025, BCE_RS26030, BCE_RS26065, BCE_RS16245, BCE_RS23505, BCE_RS05415, BCE_RS19100, BCE_RS19085, BCE_RS19095, BCE_RS19090, BCE_RS08245, BCE_RS08240, BCE_RS08235, 222523.6.3812_8.peg, 222523.6.3813_7.peg, 222523.6.3814_6.peg, 222523.6.3815_5.peg, 222523.6.1928_17.peg, 222523.6.1929_19.peg, 222523.6.4741_17.peg, 222523.6.4742.peg, 222523.6.5113_17.peg, 222523.6.5114_19.peg, BCE_RS04010, BCE_RS04015, BCE_RS04005, BCE_RS04020, WP_000422276.1, WP_000455640.1, BCE_RS14280, BCE_RS24925, BCE_RS10330, BCE_RS20385, WP_000829779.1, WP_000381964.1, BCE_RS25610, BCE_RS23650, WP_001286198.1, BCE_RS09990, WP_000448882.1, BCE_RS06910, WP_000682074.1, WP_000950453.1, BCE_RS24310, WP_001110213.1, BCE_RS24375, BCE_RS25015, WP_000215900.1, WP_000856615.1, BCE_RS15335, WP_000753185.1, WP_041184653.1, BCE_RS25980, BCE_RS26000, BCE_RS25965, BCE_RS25985, BCE_RS25995, BCE_RS25960, BCE_RS25990, BCE_RS25975, BCE_RS25970, BCE_RS25955, BCE_RS26005, 222523.6.2106_5.peg, 222523.6.2107_5.peg, WP_000672816.1